AGORA2 Escherichia coli KTE61: Pyrimidine synthesis
Organism: Escherichia coli KTE61
23 reactions and 23 genes.

1. Carbamoyl-Phosphate Synthase (Glutamine-Hydrolysing), EC 6.3.5.5
   2 ATP + L-glutamine + H2O + Bicarbonate => 2 ADP + Carbamoyl phosphate + L-glutamate + 2 H+ + phosphate  (cytosol)
   Genes: 1182668.3.150_4.peg or 1182668.3.151_1.peg
   Rhea 18636; KEGG R00575; MetaNetX MNXR96485

2. aspartate carbamoyltransferase, EC 2.1.3.2
   L-aspartate + Carbamoyl phosphate => N-Carbamoyl-L-aspartate + H+ + phosphate  (cytosol)
   Genes: 1182668.3.4779_5.peg
   Rhea 20016; KEGG R01397; MetaNetX MNXR96080

3. Dihydroorotase, EC 3.5.2.3
   (S)-dihydroorotate + H2O <=> N-Carbamoyl-L-aspartate + H+  (cytosol)
   Genes: 1182668.3.1224_6.peg
   Rhea 24299; KEGG R01993; MetaNetX MNXR97428

4. CTP Synthase (Glutamine), EC 6.3.4.2
   ATP + L-glutamine + H2O + UTP => ADP + CTP + L-glutamate + 2 H+ + phosphate  (cytosol)
   Genes: 1182668.3.3058_19.peg
   Rhea 26429; KEGG R00573; MetaNetX MNXR96945

5. dihydoorotic acid dehydrogenase (quinone8), EC 1.3.5.2
   (S)-dihydroorotate + Ubiquinone-8 => Orotate + Ubiquinol-8  (cytosol)
   Genes: 1182668.3.1104_12.peg
   MetaNetX MNXR68704

6. Orotidine-5-phosphate pyrophosphate phosphoribosyltransferase, EC 2.4.2.10
   Orotate + 5-Phospho-alpha-D-ribose 1-diphosphate => Orotidine 5-phosphate + Diphosphate  (cytosol)
   Genes: 1182668.3.4064_13.peg
   MetaNetX MNXR69599

7. Orotidine-5-Phosphate Decarboxylase, EC 4.1.1.23
   H+ + Orotidine 5-phosphate => CO2 + UMP  (cytosol)
   Genes: 1182668.3.1489_14.peg
   Rhea 11599; KEGG R00965; MetaNetX MNXR102190

8. dihydroorotic acid (menaquinone-8), EC 1.3.5.2
   (S)-dihydroorotate + Menaquinone 8 => Menaquinol 8 + Orotate  (cytosol)
   Genes: 1182668.3.1104_12.peg
   MetaNetX MNXR26702

9. Uridine Kinase (ATP:Uridine), EC 2.7.1.213, 2.7.1.48
   ATP + Uridine => ADP + H+ + UMP  (cytosol)
   Genes: A1SU_RS11875 or WP_001295424.1 or (WP_000808392.1 or A1SU_RS08090)
   KEGG R00964; MetaNetX MNXR105162

10. cytidine kinase (dCTP:Cytidine), EC 2.7.1.48
   Cytidine + dCTP => CMP + dCDP + H+  (cytosol)
   Genes: A1SU_RS11875 or (A1SU_RS08090 or WP_000808392.1)
   MetaNetX MNXR73903

11. cytidine kinase (dUTP:Cytidine), EC 2.7.1.48
   Cytidine + dUTP => CMP + dUDP + H+  (cytosol)
   Genes: A1SU_RS11875 or (WP_000808392.1 or A1SU_RS08090)
   MetaNetX MNXR73904

12. cytidine kinase (dATP:Cytidine), EC 2.7.1.48
   Cytidine + dATP => CMP + dADP + H+  (cytosol)
   Genes: A1SU_RS11875 or (WP_000808392.1 or A1SU_RS08090)
   MetaNetX MNXR59265

13. cytidine kinase (dGTP:Cytidine), EC 2.7.1.48
   Cytidine + dGTP => CMP + dGDP + H+  (cytosol)
   Genes: A1SU_RS11875 or (WP_000808392.1 or A1SU_RS08090)
   MetaNetX MNXR73843

14. cytidine kinase (dTTP:Cytidine), EC 2.7.1.48
   Cytidine + dTTP => CMP + dTDP + H+  (cytosol)
   Genes: A1SU_RS11875 or (WP_000808392.1 or A1SU_RS08090)
   MetaNetX MNXR73844

15. uridine kinase (GTP:Uridine), EC 2.7.1.48
   GTP + Uridine => GDP + H+ + UMP  (cytosol)
   Genes: A1SU_RS11875 or WP_001295424.1 or (A1SU_RS08090 or WP_000808392.1)
   KEGG R00968; MetaNetX MNXR105163

16. uridine kinase (ITP:Uridine), EC 2.7.1.48
   ITP(3-) + Uridine => H+ + IDP(3-) + UMP  (cytosol)
   Genes: A1SU_RS11875 or WP_001295424.1 or (A1SU_RS08090 or WP_000808392.1)
   KEGG R00970; MetaNetX MNXR105164

17. uridine kinase (UTP:Uridine), EC 2.7.1.48
   Uridine + UTP => H+ + UDP + UMP  (cytosol)
   Genes: A1SU_RS11875 or (WP_000808392.1 or A1SU_RS08090)
   MetaNetX MNXR73712

18. uridine kinase (dCTP:Uridine), EC 2.7.1.48
   dCTP + Uridine => dCDP + H+ + UMP  (cytosol)
   Genes: A1SU_RS11875 or (WP_000808392.1 or A1SU_RS08090)
   MetaNetX MNXR73895

19. uridine kinase (dUTP:Uridine), EC 2.7.1.48
   dUTP + Uridine => dUDP + H+ + UMP  (cytosol)
   Genes: A1SU_RS11875 or (A1SU_RS08090 or WP_000808392.1)
   MetaNetX MNXR73896

20. uridine kinase (dATP:Uridine), EC 2.7.1.48
   dATP + Uridine => dADP + H+ + UMP  (cytosol)
   Genes: A1SU_RS11875 or (WP_000808392.1 or A1SU_RS08090)
   MetaNetX MNXR59266

21. uridine kinase (dGTP:Uridine), EC 2.7.1.48
   dGTP + Uridine => dGDP + H+ + UMP  (cytosol)
   Genes: A1SU_RS11875 or (WP_000808392.1 or A1SU_RS08090)
   MetaNetX MNXR73814

22. uridine kinase (dTTP:Uridine), EC 2.7.1.48
   dTTP + Uridine => dTDP + H+ + UMP  (cytosol)
   Genes: A1SU_RS11875 or (A1SU_RS08090 or WP_000808392.1)
   MetaNetX MNXR73845

23. yUMP synthetase, EC 4.2.1.70
   alpha-D-Ribose 5-phosphate + uracil <=> H2O + Pseudouridine 5-phosphate  (cytosol)
   Genes: (A1SU_RS05850 and (A1SU_RS10415 or A1SU_RS14715)) or ((WP_000079100.1 or A1SU_RS09155) and A1SU_RS16610 and A1SU_RS15760 and A1SU_RS11315 and (WP_000846343.1 or A1SU_RS16855) and A1SU_RS21960)
   MetaNetX MNXR70083